One subsystem of EMBL GEMs Lactobacillus curvatus MRS6, a genome-scale metabolic model of Lactobacillus curvatus MRS6: 63 reactions and 44 genes.
The model file names no subsystems; reactions are grouped by the subsystem or pathway that their identifiers have in BiGG, VMH, KEGG or MetaCyc, so a group may be only a fragment of its pathway.

1. Acyl-carrier protein synthase, EC 2.7.8.7
   Apoprotein + Coenzyme A → Acyl carrier protein + H+ + Adenosine 3',5'-bisphosphate  (cytosol)
   Genes: WP_004270646.1

2. 4-aminobenzoate synthase, EC 4.1.3.38
   4-amino-4-deoxychorismate → 4-Aminobenzoate + H+ + Pyruvate  (cytosol)
   Genes: WP_089557379.1

3. 1-deoxy-D-xylulose 5-phosphate synthase, EC 2.2.1.7
   Glyceraldehyde 3-phosphate + H+ + Pyruvate → CO2 + 1-deoxy-D-xylulose 5-phosphate  (cytosol)

4. 1-deoxy-D-xylulose reductoisomerase, EC 1.1.1.267
   1-deoxy-D-xylulose 5-phosphate + H+ + Nicotinamide adenine dinucleotide phosphate - reduced → 2-C-methyl-D-erythritol 4-phosphate + Nicotinamide adenine dinucleotide phosphate  (cytosol)

5. 2-C-methyl-D-erythritol 4-phosphate cytidylyltransferase, EC 2.7.7.60
   2-C-methyl-D-erythritol 4-phosphate + CTP + H+ → 4-(cytidine 5'-diphospho)-2-C-methyl-D-erythritol + Diphosphate  (cytosol)
   Genes: WP_089556386.1

6. 4-(cytidine 5'-diphospho)-2-C-methyl-D-erythritol kinase, EC 2.7.1.148
   4-(cytidine 5'-diphospho)-2-C-methyl-D-erythritol + ATP → 2-phospho-4-(cytidine 5'-diphospho)-2-C-methyl-D-erythritol + ADP + H+  (cytosol)
   Genes: WP_089556303.1

7. 2-C-methyl-D-erythritol 2,4-cyclodiphosphate synthase, EC 4.6.1.12
   2-phospho-4-(cytidine 5'-diphospho)-2-C-methyl-D-erythritol → 2-C-methyl-D-erythritol 2,4-cyclodiphosphate + CMP  (cytosol)

8. S-adenosylmethione:2-demthylmenaquinole methyltransferase (menaquinone 8), EC 2.1.1.163
   2-Demethylmenaquinol 8 + S-Adenosyl-L-methionine → S-Adenosyl-L-homocysteine + H+ + Menaquinol 8  (cytosol)

9. Aspartate 1-decarboxylase, EC 4.1.1.15
   L-Aspartate + H+ → Beta-Alanine + CO2  (cytosol)
   Genes: WP_089556840.1

10. Pantothenate synthase, EC 6.3.2.1
   Beta-Alanine + ATP + (R)-Pantoate → AMP + H+ + (R)-Pantothenate + Diphosphate  (cytosol)

11. Pantothenate kinase, EC 2.7.1.33
   ATP + (R)-Pantothenate → D-4'-Phosphopantothenate + ADP + H+  (cytosol)
   Genes: WP_076787570.1 or WP_089557280.1

12. Chorismate pyruvate lyase, EC 4.1.3.40
   Chorismate → 4-Hydroxybenzoate + Pyruvate  (cytosol)

13. Hydroxybenzoate octaprenyltransferase, EC 2.5.1.39
   4-Hydroxybenzoate + All-trans-Octaprenyl diphosphate → 3-Octaprenyl-4-hydroxybenzoate + Diphosphate  (cytosol)

14. Octaprenyl-hydroxybenzoate decarboxylase, EC 4.1.1.98
   3-Octaprenyl-4-hydroxybenzoate + H+ → 2-Octaprenylphenol + CO2  (cytosol)

15. 2-Octaprenylphenol hydroxylase
   2-Octaprenylphenol + 0.5 O2 → 2-Octaprenyl-6-hydroxyphenol  (cytosol)

16. Dihydrofolate synthase, EC 6.3.2.17
   ATP + Dihydropteroate + L-Glutamate → ADP + 7,8-Dihydrofolate + H+ + Phosphate  (cytosol)
   Genes: WP_089556682.1

17. Dihydrofolate reductase, EC 1.5.1.3
   7,8-Dihydrofolate + H+ + Nicotinamide adenine dinucleotide phosphate - reduced ⇌ Nicotinamide adenine dinucleotide phosphate + 5,6,7,8-Tetrahydrofolate  (cytosol)
   Genes: WP_004270362.1 or WP_089556777.1

18. 1-hydroxy-2-methyl-2-(E)-butenyl 4-diphosphate reductase (dmpp), EC 1.17.1.2
   H+ + 1-hydroxy-2-methyl-2-(E)-butenyl 4-diphosphate + Nicotinamide adenine dinucleotide - reduced → Dimethylallyl diphosphate + H2O + Nicotinamide adenine dinucleotide  (cytosol)
   Genes: WP_004270399.1

19. Dimethylallyltranstransferase, EC 2.5.1.1
   Dimethylallyl diphosphate + Isopentenyl diphosphate → Geranyl diphosphate + Diphosphate  (cytosol)
   Genes: WP_089556279.1 or WP_089556889.1

20. Geranyltranstransferase, EC 2.5.1.10
   Geranyl diphosphate + Isopentenyl diphosphate → Farnesyl diphosphate + Diphosphate  (cytosol)
   Genes: WP_089556279.1 or WP_089556889.1

21. Octaprenyl pyrophosphate synthase, EC 2.5.1.90
   Farnesyl diphosphate + 5 Isopentenyl diphosphate → All-trans-Octaprenyl diphosphate + 5 Diphosphate  (cytosol)
   Genes: WP_089556279.1

22. 1,4-dihydroxy-2-naphthoate octaprenyltransferase
   1,4-Dihydroxy-2-naphthoate + All-trans-Octaprenyl diphosphate → 2-Demethylmenaquinone 8 + CO2 + H+ + Diphosphate  (cytosol)
   Genes: WP_089557048.1

23. Isopentenyl-diphosphate D-isomerase, EC 5.3.3.2
   Isopentenyl diphosphate ⇌ Dimethylallyl diphosphate  (cytosol)
   Genes: WP_089556718.1

24. Glutathione oxidoreductase, EC 1.8.1.7
   Oxidized glutathione + H+ + Nicotinamide adenine dinucleotide phosphate - reduced ⇌ 2 Reduced glutathione + Nicotinamide adenine dinucleotide phosphate  (cytosol)
   Genes: WP_089556173.1

25. Formaldehyde glutathione ligase (spontaneous), EC 4.4.1.22
   Formaldehyde + Reduced glutathione ⇌ Hydroxymethylglutathione  (cytosol)
   Genes: none (spontaneous)

26. Formaldehyde dehydrogenase, EC 1.1.1, 1.1.1.284
   Hydroxymethylglutathione + Nicotinamide adenine dinucleotide ⇌ S-Formylglutathione + H+ + Nicotinamide adenine dinucleotide - reduced  (cytosol)

27. S-Formylglutathione hydralase, EC 3.1.2.12
   S-Formylglutathione + H2O → Formate + Reduced glutathione + H+  (cytosol)
   Genes: WP_089556702.1

28. GTP cyclohydrolase I, EC 3.5.4.16
   GTP + H2O → 2-Amino-4-hydroxy-6-(erythro-1,2,3-trihydroxypropyl)dihydropteridine triphosphate + Formate + H+  (cytosol)

29. Dihydroneopterin triphosphate pyrophosphatase, EC 3.6.1.67
   2-Amino-4-hydroxy-6-(erythro-1,2,3-trihydroxypropyl)dihydropteridine triphosphate + H2O → Dihydroneopterin monophosphate + H+ + Diphosphate  (cytosol)
   Genes: WP_065825322.1 or WP_089556232.1 or WP_089556785.1

30. Dihydroneopterin monophosphate dephosphorylase, EC 3.6.1.-
   Dihydroneopterin monophosphate + H2O → Dihydroneopterin + Phosphate  (cytosol)
   Genes: WP_089556232.1 or WP_089556785.1

31. GTP diphosphokinase, EC 2.7.6.5
   ATP + GTP → AMP + Guanosine 3'-diphosphate 5'-triphosphate + H+  (cytosol)
   Genes: WP_004265740.1 or WP_089556863.1

32. Guanosine 3'-diphosphate 5'-triphosphate 3'-diphosphatase, EC 3.1.7.2
   Guanosine 3'-diphosphate 5'-triphosphate + H2O → GTP + Diphosphate  (cytosol)

33. Hydroxyethylthiazole kinase, EC 2.7.1.50
   4-Methyl-5-(2-hydroxyethyl)-thiazole + ATP → 4-Methyl-5-(2-phosphoethyl)-thiazole + ADP + H+  (cytosol)
   Genes: WP_089556145.1

34. Thiamine-phosphate diphosphorylase, EC 2.5.1.3
   2-Methyl-4-amino-5-hydroxymethylpyrimidine diphosphate + 4-Methyl-5-(2-phosphoethyl)-thiazole + H+ → Diphosphate + Thiamin monophosphate  (cytosol)
   Genes: WP_089556143.1 or WP_089556460.1

35. Thiamine-phosphate kinase, EC 2.7.4.16
   ATP + Thiamin monophosphate → ADP + Thiamine diphosphate  (cytosol)

36. Acidphosphatase, EC 3.1.3.2
   2 H2O + Thiamine diphosphate → H+ + 2 Phosphate + Thiamin  (cytosol)

37. Hydroxymethylpyrimidine kinase (ATP), EC 2.7.1.49
   4-Amino-5-hydroxymethyl-2-methylpyrimidine + ATP → 4-Amino-2-methyl-5-phosphomethylpyrimidine + ADP + H+  (cytosol)
   Genes: WP_089556144.1 or WP_089556460.1

38. Phosphomethylpyrimidine kinase, EC 2.7.4.7
   4-Amino-2-methyl-5-phosphomethylpyrimidine + ATP → 2-Methyl-4-amino-5-hydroxymethylpyrimidine diphosphate + ADP  (cytosol)
   Genes: WP_089556144.1 or WP_089556460.1

39. 2-Methyl-4-amino-5-hydroxymethylpyrimidine diphosphatase
   2-Methyl-4-amino-5-hydroxymethylpyrimidine diphosphate + H2O → 4-Amino-2-methyl-5-phosphomethylpyrimidine + H+ + Phosphate  (cytosol)
   Genes: WP_089556351.1

40. 1-hydroxy-2-methyl-2-(E)-butenyl 4-diphosphate reductase (ipdp), EC 1.17.1.2
   H+ + 1-hydroxy-2-methyl-2-(E)-butenyl 4-diphosphate + Nicotinamide adenine dinucleotide - reduced → H2O + Isopentenyl diphosphate + Nicotinamide adenine dinucleotide  (cytosol)
   Genes: WP_004270399.1

41. 3-methyl-2-oxobutanoate hydroxymethyltransferase, EC 2.1.2.11
   3-Methyl-2-oxobutanoate + H2O + 5,10-Methylenetetrahydrofolate → 2-Dehydropantoate + 5,6,7,8-Tetrahydrofolate  (cytosol)

42. 2-dehydropantoate 2-reductase, EC 1.1.1.169
   2-Dehydropantoate + H+ + Nicotinamide adenine dinucleotide phosphate - reduced → Nicotinamide adenine dinucleotide phosphate + (R)-Pantoate  (cytosol)
   Genes: WP_076787607.1

43. NAD diphosphatase, EC 3.6.1.9
   H2O + Nicotinamide adenine dinucleotide → AMP + 2 H+ + NMN  (cytosol)
   Genes: WP_089556353.1

44. Nicotinamide-nucleotide adenylyltransferase, EC 2.7.7.18
   ATP + H+ + NMN → Nicotinamide adenine dinucleotide + Diphosphate  (cytosol)
   Genes: WP_089556442.1

45. NAD kinase, EC 2.7.1.23
   ATP + Nicotinamide adenine dinucleotide → ADP + H+ + Nicotinamide adenine dinucleotide phosphate  (cytosol)
   Genes: WP_089556418.1

46. NADP phosphatase, EC 3.1.3.-
   H2O + Nicotinamide adenine dinucleotide phosphate → Nicotinamide adenine dinucleotide + Phosphate  (cytosol)

47. NAD synthase (nh3), EC 6.3.1.5
   ATP + Deamino-NAD+ + Ammonium → AMP + H+ + Nicotinamide adenine dinucleotide + Diphosphate  (cytosol)
   Genes: WP_089556342.1

48. Nicotinamidase, EC 3.5.1.19
   H2O + Nicotinamide → Nicotinate + Ammonium  (cytosol)
   Genes: WP_089556185.1 or WP_089556241.1 or WP_089557207.1

49. Naphthoate synthase, EC 4.1.3.36
   O-Succinylbenzoyl-CoA → Coenzyme A + 1,4-Dihydroxy-2-naphthoate  (cytosol)

50. Phosphopantothenoylcysteine decarboxylase, EC 4.1.1.36
   N-((R)-4-Phosphopantothenoyl)-L-cysteine + H+ → CO2 + Pantetheine 4'-phosphate  (cytosol)
   Genes: WP_089556885.1

51. Pantetheine-phosphate adenylyltransferase, EC 2.7.7.3
   ATP + H+ + Pantetheine 4'-phosphate → Dephospho-CoA + Diphosphate  (cytosol)
   Genes: WP_089556813.1

52. Dephospho-CoA kinase, EC 2.7.1.24
   ATP + Dephospho-CoA → ADP + Coenzyme A + H+  (cytosol)
   Genes: WP_089556438.1

53. Riboflavin kinase, EC 2.7.1.26
   ATP + Riboflavin → ADP + FMN + H+  (cytosol)
   Genes: WP_089556589.1 or WP_089556683.1

54. FMN adenylyltransferase, EC 2.7.7.2
   ATP + FMN + H+ → Flavin adenine dinucleotide oxidized + Diphosphate  (cytosol)
   Genes: WP_089556589.1

55. Ribosylnicotinamide kinase, EC 2.7.1.22
   ATP + N Ribosylnicotinamide C11H15N2O5 → ADP + H+ + NMN  (cytosol)

56. D-alanine transaminase
   D-Alanine + Pyridoxal 5'-phosphate → Pyridoxamine 5'-phosphate + Pyruvate  (cytosol)
   Genes: WP_004269995.1

57. Hypothetical enyme, EC 3.1.3.74
   H2O + Pyridoxamine 5'-phosphate → Phosphate + Pyridoxamine  (cytosol)
   Genes: WP_089557005.1

58. Pyridoxamine 5'-phosphate oxidase, EC 1.4.3.5
   H2O + O2 + Pyridoxamine 5'-phosphate → Hydrogen peroxide + Ammonium + Pyridoxal 5'-phosphate  (cytosol)

59. Alanine transaminase
   L-Alanine + Pyridoxal 5'-phosphate → Pyridoxamine 5'-phosphate + Pyruvate  (cytosol)
   Genes: WP_004269995.1

60. Pyridoxal 5-phosphate phosphatase, EC 3.1.3.74
   H2O + Pyridoxal 5'-phosphate → Phosphate + Pyridoxal  (cytosol)
   Genes: WP_039099126.1 or WP_089556713.1 or WP_089557005.1

61. Pyridoxal kinase, EC 2.7.1.35
   ATP + Pyridoxal → ADP + H+ + Pyridoxal 5'-phosphate  (cytosol)

62. Pyridoxine 5-phosphate phosphatase, EC 3.1.3.74
   H2O + Pyridoxine 5'-phosphate → Phosphate + Pyridoxine  (cytosol)
   Genes: WP_039099126.1 or WP_089557005.1

63. Pyridoxine kinase, EC 2.7.1.35
   ATP + Pyridoxine → ADP + H+ + Pyridoxine 5'-phosphate  (cytosol)

Genes: WP_089556351.1, WP_004270646.1, WP_089557379.1, WP_004269995.1, WP_089556840.1, WP_089556303.1, WP_004270362.1, WP_089556777.1, WP_089556682.1, WP_089557048.1, WP_089556279.1, WP_089556889.1, WP_004270399.1, WP_089556232.1, WP_089556785.1, WP_065825322.1, WP_089556438.1, WP_076787607.1, WP_089556589.1, WP_089556173.1, WP_004265740.1, WP_089556863.1, WP_089556145.1, WP_089556144.1, WP_089556460.1, WP_089557005.1, WP_089556718.1, WP_089556386.1, WP_089556353.1, WP_089556418.1, WP_089556342.1, WP_089556442.1, WP_089556185.1, WP_089556241.1, WP_089557207.1, WP_039099126.1, WP_076787570.1, WP_089557280.1, WP_089556885.1, WP_089556813.1, WP_089556713.1, WP_089556683.1, WP_089556702.1, WP_089556143.1

Subsystem: Cofactor and Prosthetic Group Biosynthesis